# Purine metabolism - Colwellia sp. PAMC 20917
KEGG pathway coz00230
Organism: Colwellia sp. PAMC 20917 (Prokaryotes > Bacteria > other Gammaproteobacteria > Colwellia)
Projected from a reference pathway through KEGG orthologs, so not all of it need apply to this organism.
Class: Metabolism > Nucleotide metabolism

## De novo purine biosynthesis, PRPP + glutamine => IMP (module M00048, complete in this genome)
1) 5-Phospho-alpha-D-ribose 1-diphosphate + L-Glutamine => 5-Phosphoribosylamine. 5-Phosphoribosylamine + Diphosphate + L-Glutamate <=> L-Glutamine + 5-Phospho-alpha-D-ribose 1-diphosphate + H2O (R01072, EC 2.4.2.14). Catalysed by amidophosphoribosyltransferase: A3Q34_04570.
2) 5-Phosphoribosylamine => 5'-Phosphoribosylglycinamide. ATP + 5-Phosphoribosylamine + Glycine <=> ADP + Orthophosphate + 5'-Phosphoribosylglycinamide (R04144, EC 6.3.4.13). Catalysed by phosphoribosylamine---glycine ligase: A3Q34_08890.
3) 5'-Phosphoribosylglycinamide => 5'-Phosphoribosyl-N-formylglycinamide. 10-Formyltetrahydrofolate + 5'-Phosphoribosylglycinamide <=> Tetrahydrofolate + 5'-Phosphoribosyl-N-formylglycinamide (R04325, EC 2.1.2.2). Catalysed by phosphoribosylglycinamide formyltransferase 1: purN (A3Q34_02400).
4) 5'-Phosphoribosyl-N-formylglycinamide => 2-(Formamido)-N1-(5'-phosphoribosyl)acetamidine. ATP + 5'-Phosphoribosyl-N-formylglycinamide + L-Glutamine + H2O <=> ADP + Orthophosphate + 2-(Formamido)-N1-(5'-phosphoribosyl)acetamidine + L-Glutamate (R04463, EC 6.3.5.3). Catalysed by phosphoribosylformylglycinamidine synthase: A3Q34_04490.
5) 2-(Formamido)-N1-(5'-phosphoribosyl)acetamidine => Aminoimidazole ribotide. ATP + 2-(Formamido)-N1-(5'-phosphoribosyl)acetamidine <=> ADP + Orthophosphate + Aminoimidazole ribotide (R04208, EC 6.3.3.1). Catalysed by phosphoribosylformylglycinamidine cyclo-ligase: A3Q34_02395.
6) Aminoimidazole ribotide => 5-Carboxyamino-1-(5-phospho-D-ribosyl)imidazole. ATP + Aminoimidazole ribotide + HCO3- <=> ADP + Orthophosphate + 5-Carboxyamino-1-(5-phospho-D-ribosyl)imidazole (R07404, EC 6.3.4.18). Catalysed by 5-(carboxyamino)imidazole ribonucleotide synthase: A3Q34_18420.
7) 5-Carboxyamino-1-(5-phospho-D-ribosyl)imidazole <=> 1-(5-Phospho-D-ribosyl)-5-amino-4-imidazolecarboxylate (R07405, EC 5.4.99.18). Catalysed by 5-(carboxyamino)imidazole ribonucleotide mutase: A3Q34_10280, purE (A3Q34_18415).
8) 1-(5-Phospho-D-ribosyl)-5-amino-4-imidazolecarboxylate <=> 1-(5'-Phosphoribosyl)-5-amino-4-(N-succinocarboxamide)-imidazole. ATP + 1-(5-Phospho-D-ribosyl)-5-amino-4-imidazolecarboxylate + L-Aspartate <=> ADP + Orthophosphate + 1-(5'-Phosphoribosyl)-5-amino-4-(N-succinocarboxamide)-imidazole (R04591, EC 6.3.2.6). Catalysed by phosphoribosylaminoimidazole-succinocarboxamide synthase: A3Q34_01450.
9) 1-(5'-Phosphoribosyl)-5-amino-4-(N-succinocarboxamide)-imidazole <=> 1-(5'-Phosphoribosyl)-5-amino-4-imidazolecarboxamide. 1-(5'-Phosphoribosyl)-5-amino-4-(N-succinocarboxamide)-imidazole <=> Fumarate + 1-(5'-Phosphoribosyl)-5-amino-4-imidazolecarboxamide (R04559, EC 4.3.2.2). Catalysed by adenylosuccinate lyase: A3Q34_01310.
10) 1-(5'-Phosphoribosyl)-5-amino-4-imidazolecarboxamide => 1-(5'-Phosphoribosyl)-5-formamido-4-imidazolecarboxamide. 10-Formyltetrahydrofolate + 1-(5'-Phosphoribosyl)-5-amino-4-imidazolecarboxamide <=> Tetrahydrofolate + 1-(5'-Phosphoribosyl)-5-formamido-4-imidazolecarboxamide (R04560, EC 2.1.2.3). Catalysed by phosphoribosylaminoimidazolecarboxamide formyltransferase / IMP cyclohydrolase: purH (A3Q34_08900).
11) 1-(5'-Phosphoribosyl)-5-formamido-4-imidazolecarboxamide <=> IMP. IMP + H2O <=> 1-(5'-Phosphoribosyl)-5-formamido-4-imidazolecarboxamide (R01127, EC 3.5.4.10). Catalysed by phosphoribosylaminoimidazolecarboxamide formyltransferase / IMP cyclohydrolase: purH.

## Adenine ribonucleotide degradation, AMP => Urate (module M00958, complete in this genome)
1) AMP => IMP. Reaction R00181. No gene is listed for this step.
2) IMP => Inosine. IMP + H2O <=> Inosine + Orthophosphate (R01126, EC 3.1.3.5, 3.1.3.-). Catalysed by 5'-nucleotidase: A3Q34_04980; 5'/3'-nucleotidase: A3Q34_05805; GMP/IMP 5'-nucleotidase: A3Q34_08315.
3) From the substrate of step 1: AMP => Adenosine. AMP + H2O <=> Adenosine + Orthophosphate (R00183, EC 3.1.3.5). Catalysed by 5'-nucleotidase: A3Q34_04980; 5'/3'-nucleotidase: A3Q34_05805.
4) Adenosine => Inosine. Adenosine + H2O <=> Inosine + Ammonia (R01560, EC 3.5.4.4). Catalysed by adenosine deaminase: A3Q34_00455, A3Q34_19280; purine-nucleoside/S-methyl-5'-thioadenosine phosphorylase / adenosine deaminase: A3Q34_05635.
5) Inosine <=> Hypoxanthine. Inosine + Orthophosphate <=> Hypoxanthine + alpha-D-Ribose 1-phosphate (R01863, EC 2.4.2.1). Catalysed by purine-nucleoside phosphorylase: deoD (A3Q34_00450), deoD (A3Q34_19160); purine-nucleoside/S-methyl-5'-thioadenosine phosphorylase / adenosine deaminase: A3Q34_05635; purine/pyrimidine-nucleoside phosphorylase: A3Q34_10835.
6) Hypoxanthine => Xanthine. Hypoxanthine + NAD+ + H2O <=> Xanthine + NADH + H+ (R01768, EC 1.17.1.4). Catalysed by xanthine dehydrogenase small subunit: A3Q34_19165; xanthine dehydrogenase large subunit: A3Q34_19170.
7) Xanthine => Urate. Xanthine + NAD+ + H2O <=> Urate + NADH + H+ (R02103, EC 1.17.1.4). Catalysed by xanthine dehydrogenase small subunit: A3Q34_19165; xanthine dehydrogenase large subunit: A3Q34_19170.

## Guanine ribonucleotide biosynthesis, IMP => GDP,GTP (module M00050, complete in this genome)
1) IMP => Xanthosine 5'-phosphate. IMP + NAD+ + H2O <=> Xanthosine 5'-phosphate + NADH + H+ (R01130, EC 1.1.1.205). Catalysed by IMP dehydrogenase: A3Q34_07510.
2) Xanthosine 5'-phosphate => GMP. ATP + Xanthosine 5'-phosphate + Ammonia <=> AMP + Diphosphate + GMP (R01230, EC 6.3.5.2). Catalysed by GMP synthase (glutamine-hydrolysing): guaA (A3Q34_07505). Alternatively: ATP + Xanthosine 5'-phosphate + L-Glutamine + H2O <=> AMP + Diphosphate + GMP + L-Glutamate (R01231, EC 6.3.5.2). Catalysed by GMP synthase (glutamine-hydrolysing): guaA.
3) GMP <=> GDP. ATP + GMP <=> ADP + GDP (R00332, EC 2.7.4.8). Catalysed by guanylate kinase: A3Q34_10980.
4) GDP <=> GTP. ATP + GDP <=> ADP + GTP (R00330, EC 2.7.4.6). Catalysed by nucleoside-diphosphate kinase: A3Q34_07565.

## Adenine ribonucleotide biosynthesis, IMP => ADP,ATP (module M00049, complete in this genome)
1) IMP => N6-(1,2-Dicarboxyethyl)-AMP. GTP + IMP + L-Aspartate <=> GDP + Orthophosphate + N6-(1,2-Dicarboxyethyl)-AMP (R01135, EC 6.3.4.4). Catalysed by adenylosuccinate synthase: A3Q34_09215.
2) N6-(1,2-Dicarboxyethyl)-AMP => AMP. N6-(1,2-Dicarboxyethyl)-AMP <=> Fumarate + AMP (R01083, EC 4.3.2.2). Catalysed by adenylosuccinate lyase: A3Q34_01310.
3) AMP <=> ADP. ATP + AMP <=> 2 ADP (R00127, EC 2.7.4.3). Catalysed by adenylate kinase: A3Q34_15760.
4) ADP <=> ATP. ATP + NDP <=> ADP + Nucleoside triphosphate (R00331, EC 2.7.4.6). Catalysed by nucleoside-diphosphate kinase: A3Q34_07565.

## Deoxyribonucleotide biosynthesis, ADP/GDP/CDP/UDP => dATP/dGTP/dCTP/dUTP (module M00053, complete in this genome)
1) ADP => dADP. dADP + Thioredoxin disulfide + H2O <=> Thioredoxin + ADP (R02017, EC 1.17.4.1). Catalysed by ribonucleoside-diphosphate reductase alpha chain: A3Q34_02105; ribonucleoside-diphosphate reductase beta chain: A3Q34_02110.
2) dADP <=> dATP. ATP + dADP <=> ADP + dATP (R01137, EC 2.7.4.6). Catalysed by nucleoside-diphosphate kinase: A3Q34_07565.
3) New starting compound: GDP => dGDP. dGDP + Thioredoxin disulfide + H2O <=> GDP + Thioredoxin (R02019, EC 1.17.4.1). Catalysed by ribonucleoside-diphosphate reductase alpha chain: A3Q34_02105; ribonucleoside-diphosphate reductase beta chain: A3Q34_02110.
4) dGDP <=> dGTP. ATP + dGDP <=> ADP + dGTP (R01857, EC 2.7.4.6). Catalysed by nucleoside-diphosphate kinase: A3Q34_07565.
5) New starting compound: CDP => dCDP. dCDP + Thioredoxin disulfide + H2O <=> Thioredoxin + CDP (R02024, EC 1.17.4.1). Catalysed by ribonucleoside-diphosphate reductase alpha chain: A3Q34_02105; ribonucleoside-diphosphate reductase beta chain: A3Q34_02110.
6) dCDP => dCTP. ATP + dCDP <=> ADP + dCTP (R02326, EC 2.7.4.6). Catalysed by nucleoside-diphosphate kinase: A3Q34_07565.
7) New starting compound: UDP => dUDP. dUDP + Thioredoxin disulfide + H2O <=> Thioredoxin + UDP (R02018, EC 1.17.4.1). Catalysed by ribonucleoside-diphosphate reductase alpha chain: A3Q34_02105; ribonucleoside-diphosphate reductase beta chain: A3Q34_02110.
8) dUDP => dUTP. ATP + dUDP <=> ADP + dUTP (R02331, EC 2.7.4.6). Catalysed by nucleoside-diphosphate kinase: A3Q34_07565.

## Guanine ribonucleotide degradation, GMP => Urate (module M00959, complete in this genome)
1) GMP => Guanosine. GMP + H2O <=> Guanosine + Orthophosphate (R01227, EC 3.1.3.5, 3.1.3.-). Catalysed by 5'-nucleotidase: A3Q34_04980; 5'/3'-nucleotidase: A3Q34_05805; GMP/IMP 5'-nucleotidase: A3Q34_08315.
2) Guanosine <=> Guanine. Guanosine + Orthophosphate <=> Guanine + alpha-D-Ribose 1-phosphate (R02147, EC 2.4.2.1). Catalysed by purine-nucleoside phosphorylase: deoD; purine-nucleoside/S-methyl-5'-thioadenosine phosphorylase / adenosine deaminase: A3Q34_05635; purine/pyrimidine-nucleoside phosphorylase: A3Q34_10835.
3) Guanine => Xanthine. Guanine + H2O <=> Xanthine + Ammonia (R01676, EC 3.5.4.3). Catalysed by guanine deaminase: A3Q34_19195.
4) Xanthine => Urate. Reaction R02103 (A3Q34_19165, A3Q34_19170), as in step 7 of module M00958.

## Purine degradation, xanthine => urea (module M00546, partly present)
1) Xanthine => Urate. Reaction R02103 (A3Q34_19165, A3Q34_19170), as in step 7 of module M00958.
2) Urate => 5-Hydroxyisourate. Reaction R02106 or R09514. No gene is listed for this step.
3) 5-Hydroxyisourate => 5-Hydroxy-2-oxo-4-ureido-2,5-dihydro-1H-imidazole-5-carboxylate. 5-Hydroxyisourate + H2O <=> 5-Hydroxy-2-oxo-4-ureido-2,5-dihydro-1H-imidazole-5-carboxylate (R06601, EC 3.5.2.17). Catalysed by 5-hydroxyisourate hydrolase: A3Q34_19185.
4) 5-Hydroxy-2-oxo-4-ureido-2,5-dihydro-1H-imidazole-5-carboxylate => (S)-Allantoin. 5-Hydroxy-2-oxo-4-ureido-2,5-dihydro-1H-imidazole-5-carboxylate <=> (S)-Allantoin + CO2 (R06604, EC 4.1.1.97). Catalysed by 2-oxo-4-hydroxy-4-carboxy-5-ureidoimidazoline decarboxylase: A3Q34_19180.
5) (S)-Allantoin <=> Allantoate. (S)-Allantoin + H2O <=> Allantoate (R02425, EC 3.5.2.5). Catalysed by allantoinase: A3Q34_01665.
6) Allantoate <=> Urea. Reaction R02422. No gene is listed for this step.

## Further reactions
- D-Ribose 5-phosphate => 5-Phospho-alpha-D-ribose 1-diphosphate. ATP + D-Ribose 5-phosphate <=> AMP + 5-Phospho-alpha-D-ribose 1-diphosphate (R01049, EC 2.7.6.1). Catalysed by ribose-phosphate pyrophosphokinase: A3Q34_15440.
- 1-(5'-Phosphoribosyl)-5-amino-4-imidazolecarboxamide <=> 5-Amino-4-imidazolecarboxyamide. 1-(5'-Phosphoribosyl)-5-amino-4-imidazolecarboxamide + Diphosphate <=> 5-Amino-4-imidazolecarboxyamide + 5-Phospho-alpha-D-ribose 1-diphosphate (R04378, EC 2.4.2.7). Catalysed by adenine phosphoribosyltransferase: A3Q34_03435.
- AMP => Adenine. AMP + H2O <=> Adenine + D-Ribose 5-phosphate (R00182, EC 3.2.2.4). Catalysed by pyrimidine/purine-5'-nucleotide nucleosidase: A3Q34_15925.
- Adenine <=> Deoxyadenosine. Deoxyadenosine + Orthophosphate <=> Adenine + 2-Deoxy-D-ribose 1-phosphate (R02557, EC 2.4.2.1). Catalysed by purine-nucleoside phosphorylase: deoD.
- dAMP <=> dADP. ATP + dAMP <=> ADP + dADP (R01547, EC 2.7.4.3). Catalysed by adenylate kinase: A3Q34_15760.
- dAMP <=> Deoxyadenosine. dAMP + H2O <=> Deoxyadenosine + Orthophosphate (R02088, EC 3.1.3.5, 3.1.3.89). Catalysed by 5'-nucleotidase: A3Q34_04980; 5'/3'-nucleotidase: A3Q34_05805; 5'-deoxynucleotidase: A3Q34_02940.
- Deoxyadenosine => Deoxyinosine. Deoxyadenosine + H2O <=> Deoxyinosine + Ammonia (R02556, EC 3.5.4.4). Catalysed by adenosine deaminase: A3Q34_00455, A3Q34_19280.
- Deoxyinosine <=> Hypoxanthine. Deoxyinosine + Orthophosphate <=> Hypoxanthine + 2-Deoxy-D-ribose 1-phosphate (R02748, EC 2.4.2.1). Catalysed by purine-nucleoside phosphorylase: deoD.
- AMP <=> Adenine. AMP + Diphosphate <=> Adenine + 5-Phospho-alpha-D-ribose 1-diphosphate (R00190, EC 2.4.2.7). Catalysed by adenine phosphoribosyltransferase: A3Q34_03435.
- Adenosine <=> Adenine. Adenosine + Orthophosphate <=> Adenine + alpha-D-Ribose 1-phosphate (R01561, EC 2.4.2.1). Catalysed by purine-nucleoside phosphorylase: deoD; purine-nucleoside/S-methyl-5'-thioadenosine phosphorylase / adenosine deaminase: A3Q34_05635; purine/pyrimidine-nucleoside phosphorylase: A3Q34_10835.
- Xanthosine 5'-phosphate => Xanthosine. Xanthosine 5'-phosphate + H2O <=> Xanthosine + Orthophosphate (R02719, EC 3.1.3.5). Catalysed by 5'-nucleotidase: A3Q34_04980; 5'/3'-nucleotidase: A3Q34_05805.
- Xanthosine <=> Xanthine. Xanthosine + Orthophosphate <=> Xanthine + alpha-D-Ribose 1-phosphate (R02297, EC 2.4.2.1). Catalysed by purine-nucleoside phosphorylase: deoD; purine/pyrimidine-nucleoside phosphorylase: A3Q34_10835.
- (S)-Ureidoglycine => (S)-Ureidoglycolate. (S)-Ureidoglycine + H2O <=> (S)-Ureidoglycolate + Ammonia (R05554, EC 3.5.3.26). Catalysed by (S)-ureidoglycine aminohydrolase: A3Q34_01655.
- (S)-Ureidoglycolate <=> Urea + Glyoxylate. (S)-Ureidoglycolate <=> Glyoxylate + Urea (R00776, EC 4.3.2.3). Catalysed by ureidoglycolate lyase: A3Q34_19190.
- Urea => HCO3- + Ammonia. Urea + 2 H2O <=> HCO3- + 2 Ammonia (R13420, EC 3.5.1.5). Catalysed by urease subunit alpha: ureC (A3Q34_02875); urease subunit beta: ureB (A3Q34_02870); urease subunit gamma: ureA (A3Q34_02865).
- P1,P4-Bis(5'-adenosyl)tetraphosphate => ADP. P1,P4-Bis(5'-adenosyl)tetraphosphate + H2O <=> 2 ADP (R00125, EC 3.6.1.41). Catalysed by bis(5'-nucleosyl)-tetraphosphatase (symmetrical): A3Q34_13035.
- ATP => AMP. ATP + H2O <=> AMP + Diphosphate (R00087, EC 3.6.1.9). Catalysed by nucleoside triphosphate diphosphatase: mazG (A3Q34_07065).
- ATP => 3',5'-Cyclic AMP. ATP <=> 3',5'-Cyclic AMP + Diphosphate (R00089, EC 4.6.1.1). Catalysed by adenylate cyclase: A3Q34_11330, A3Q34_16310.
- 3',5'-Cyclic AMP => AMP. 3',5'-Cyclic AMP + H2O <=> AMP (R00191, EC 3.1.4.53). Catalysed by 3',5'-cyclic-AMP phosphodiesterase: A3Q34_14445.
- dGTP => dGMP. dGTP + H2O <=> dGMP + Diphosphate (R01855, EC 3.6.1.-). Catalysed by XTP/dITP diphosphohydrolase: A3Q34_04455.
- dGMP <=> Deoxyguanosine. dGMP + H2O <=> Deoxyguanosine + Orthophosphate (R01968, EC 3.1.3.5, 3.1.3.89). Catalysed by 5'-nucleotidase: A3Q34_04980; 5'/3'-nucleotidase: A3Q34_05805; 5'-deoxynucleotidase: A3Q34_02940.
- dGMP <=> dGDP. ATP + dGMP <=> ADP + dGDP (R02090, EC 2.7.4.8). Catalysed by guanylate kinase: A3Q34_10980.
- N6-Succino-2-amino-2'-deoxyadenylate => dZMP. N6-Succino-2-amino-2'-deoxyadenylate <=> dZMP + Fumarate (R12851, EC 4.3.2.2). Catalysed by adenylosuccinate lyase: A3Q34_01310.
- dZMP => dZDP. dZMP + ATP <=> dZDP + ADP (R12852, EC 2.7.4.8). Catalysed by guanylate kinase: A3Q34_10980.
- dZDP => dZTP. dZDP + ATP <=> dZTP + ADP (R12853, EC 2.7.4.6). Catalysed by nucleoside-diphosphate kinase: A3Q34_07565.
- Deoxyguanosine <=> Guanine. Deoxyguanosine + Orthophosphate <=> Guanine + 2-Deoxy-D-ribose 1-phosphate (R01969, EC 2.4.2.1). Catalysed by purine-nucleoside phosphorylase: deoD.
- dGTP => Deoxyguanosine. dGTP + H2O <=> Deoxyguanosine + Triphosphate (R01856, EC 3.1.5.1). Catalysed by dGTPase: A3Q34_16145.
- GTP => GMP. GTP + H2O <=> GMP + Diphosphate (R00426, EC 3.6.1.9). Catalysed by nucleoside triphosphate diphosphatase: mazG.
- GTP => Guanosine 3'-diphosphate 5'-triphosphate. ATP + GTP <=> AMP + Guanosine 3'-diphosphate 5'-triphosphate (R00429, EC 2.7.6.5). Catalysed by GTP pyrophosphokinase: relA (A3Q34_07070); GTP diphosphokinase / guanosine-3',5'-bis(diphosphate) 3'-diphosphatase: A3Q34_10970.
- Guanosine 3'-diphosphate 5'-triphosphate <=> Guanosine 3',5'-bis(diphosphate). Guanosine 3'-diphosphate 5'-triphosphate + H2O <=> Guanosine 3',5'-bis(diphosphate) + Orthophosphate (R03409, EC 3.6.1.11, 3.6.1.40). Catalysed by exopolyphosphatase / guanosine-5'-triphosphate,3'-diphosphate pyrophosphatase: A3Q34_10660.
- Guanosine 3',5'-bis(diphosphate) <=> GDP. Guanosine 3',5'-bis(diphosphate) + H2O <=> GDP + Diphosphate (R00336, EC 3.1.7.2). Catalysed by GTP diphosphokinase / guanosine-3',5'-bis(diphosphate) 3'-diphosphatase: A3Q34_10970.
- GTP => 3',5'-Cyclic GMP. GTP <=> 3',5'-Cyclic GMP + Diphosphate (R00434, EC 4.6.1.1). Catalysed by adenylate cyclase: A3Q34_11330, A3Q34_16310.
- IDP <=> ITP. ATP + IDP <=> ADP + ITP (R00722, EC 2.7.4.6). Catalysed by nucleoside-diphosphate kinase: A3Q34_07565.
- ITP => IMP. ITP + H2O <=> IMP + Diphosphate (R00720, EC 3.6.1.66). Catalysed by XTP/dITP diphosphohydrolase: A3Q34_04455; nucleoside triphosphate diphosphatase: mazG.
- ADP-ribose => D-Ribose 5-phosphate. ADP-ribose + H2O <=> AMP + D-Ribose 5-phosphate (R01054, EC 3.6.1.13, 3.6.1.-). Catalysed by ADP-ribose diphosphatase: A3Q34_14435; ADP compounds hydrolase: A3Q34_08310.
- alpha-D-Ribose 1-phosphate <=> D-Ribose 5-phosphate (R01057, EC 5.4.2.2, 5.4.2.7). Catalysed by phosphoglucomutase: A3Q34_16100; phosphopentomutase: A3Q34_00445, A3Q34_19300.
- XTP => Xanthosine 5'-phosphate. XTP + H2O <=> Xanthosine 5'-phosphate + Diphosphate (R02720, EC 3.6.1.66). Catalysed by XTP/dITP diphosphohydrolase: A3Q34_04455.
- dIDP <=> dITP. ATP + dIDP <=> ADP + dITP (R03530, EC 2.7.4.6). Catalysed by nucleoside-diphosphate kinase: A3Q34_07565.
- dITP => 2'-Deoxyinosine 5'-phosphate. dITP + H2O <=> 2'-Deoxyinosine 5'-phosphate + Diphosphate (R03531, EC 3.6.1.66). Catalysed by XTP/dITP diphosphohydrolase: A3Q34_04455.
- 3'-AMP => Adenosine. 3'-AMP + H2O <=> Adenosine + Orthophosphate (R01562, EC 3.1.3.6). Catalysed by 5'/3'-nucleotidase: A3Q34_05805.
- Guanosine 3'-phosphate => Guanosine. Guanosine 3'-phosphate + H2O <=> Guanosine + Orthophosphate (R02148, EC 3.1.3.6). Catalysed by 5'/3'-nucleotidase: A3Q34_05805.
- Sulfate => Adenylyl sulfate. ATP + Sulfate <=> Diphosphate + Adenylyl sulfate (R00529, EC 2.7.7.4). Catalysed by sulfate adenylyltransferase subunit 1: A3Q34_09595; sulfate adenylyltransferase subunit 2: A3Q34_09600.
- Adenylyl sulfate => 3'-Phosphoadenylyl sulfate. ATP + Adenylyl sulfate <=> ADP + 3'-Phosphoadenylyl sulfate (R00509, EC 2.7.1.25). Catalysed by adenylylsulfate kinase: A3Q34_09585.

## Modules complete in this genome
- De novo purine biosynthesis, PRPP + glutamine => IMP (M00048)
- Adenine ribonucleotide biosynthesis, IMP => ADP,ATP (M00049)
- Guanine ribonucleotide biosynthesis, IMP => GDP,GTP (M00050)
- Deoxyribonucleotide biosynthesis, ADP/GDP/CDP/UDP => dATP/dGTP/dCTP/dUTP (M00053)
- PRPP biosynthesis, ribose-5P => PRPP (M00005)
- Guanine ribonucleotide degradation, GMP => Urate (M00959)
- Adenine ribonucleotide degradation, AMP => Urate (M00958)
